Lactobacillus curvatus JCM 1096 = DSM 20019 (Tjmoutinho/Lactobacillus): Starch and sucrose metabolism
Organism: Latilactobacillus curvatus JCM 1096 = DSM 20019
8 reactions and 8 genes.
The model file names no subsystems; reactions are grouped by the subsystem or pathway that their identifiers have in BiGG, VMH, KEGG or MetaCyc, so a group may be only a fragment of its pathway.

- H2O + Maltose → 2 D-Glucose in the cytosol. maltose glucohydrolase (EC 3.2.1.20), encoded by 1293592_._5_._peg_._728.
- Phosphate + TRHL ⇌ D-Glucose + beta-D-Glucose 1-phosphate in the cytosol. alpha,alpha-Trehalose:orthophosphate beta-D-glucosyltransferase (EC 2.4.1.64), encoded by 1293592_._5_._peg_._1248 or 1293592_._5_._peg_._1828.
- Phosphate + Maltose ⇌ D-Glucose + beta-D-Glucose 1-phosphate in the cytosol. Maltose:phosphate 1-beta-D-glucosyltransferase (EC 2.4.1.8), encoded by 1293592_._5_._peg_._1248 or 1293592_._5_._peg_._1828.
- H2O + Trehalose 6-phosphate ⇌ D-Glucose + D-glucose-6-phosphate in the cytosol. alpha,alpha-Trehalose-6-phosphate phosphoglucohydrolase (EC 3.2.1.122, 3.2.1.93), encoded by 1293592_._5_._peg_._29.
- beta-D-Glucose 1-phosphate ⇌ beta-D-Glucose 6-phosphate in the cytosol. beta-D-Glucose 1-phosphate 1,6-phosphomutase (EC 5.4.2.6), encoded by 1293592_._5_._peg_._1827 or 1293592_._5_._peg_._1827.
- H2O + CELB → 2 beta-D-Glucose in the cytosol. cellobiose glucohydrolase (EC 3.2.1.21), encoded by 1293592_._5_._peg_._141 or 1293592_._5_._peg_._583.
- H+ + Glucose-1-phosphate + 1,3-Bisphospho-D-glycerate ⇌ 3-Phosphoglycerate + alpha-D-glucose-1,6-biphosphate in the cytosol. 3-phospho-D-glyceroyl-phosphate:alpha-D-glucose-1-phosphate 6-phosphotransferase (EC 2.7.1.106), encoded by 1293592_._5_._peg_._546.
- H2O + CELB → 2 D-Glucose in the cytosol. cellobiose glucohydrolase (EC 3.2.1.21, 3.2.1.74), encoded by 1293592_._5_._peg_._141 or 1293592_._5_._peg_._583.

Genes: 1293592_._5_._peg_._728, 1293592_._5_._peg_._1248, 1293592_._5_._peg_._1828, 1293592_._5_._peg_._141, 1293592_._5_._peg_._583, 1293592_._5_._peg_._546, 1293592_._5_._peg_._1827, 1293592_._5_._peg_._29